blankName (saracardoso/Metabolic_Models): Biopterin metabolism
Organism: Homo sapiens
27 reactions and 12 genes.

- GTP + H2O -> 6-[(1S,2R)-1,2-dihydroxy-3-triphosphooxypropyl]-7,8-dihydropterin + formate + H+ in the cytosol. MAR04160 (EC 3.5.4.16), encoded by GCH1. PMID 10727395.
- 6-[(1S,2R)-1,2-dihydroxy-3-triphosphooxypropyl]-7,8-dihydropterin -> 6-pyruvoyltetrahydropterin + triphosphate in the cytosol. MAR04163 (EC 4.2.3.12), encoded by PTS. PMID 7493990.
- 6-pyruvoyltetrahydropterin + 2 H+ + 2 NADPH <-> 2 NADP+ + tetrahydrobiopterin in the cytosol. MAR04165 (EC 1.1.1.153), encoded by SPR.
- dihydrobiopterin + H+ + NADPH <-> NADP+ + tetrahydrobiopterin in the cytosol. MAR04523 (EC 1.5.1.34), encoded by QDPR. PMID 7317032.
- O2 + tetrahydrobiopterin + tryptophan -> 5-hydroxy-L-tryptophan + dihydrobiopterin + H2O in the cytosol. L-Tryptophan, Tetrahydrobiopterin:Oxygen Oxidoreductase (5-Hydroxylating) (EC 1.14.16.4), encoded by TPH1 or TPH2.
- 5-methyl-THF + dihydrobiopterin -> 5,10-methylene-THF + H+ + tetrahydrobiopterin in the cytosol. MAR08740, no gene assigned. Closed in the default model.
- 6-pyruvoyltetrahydropterin + H+ + NADPH -> 6-lactoyl-5,6,7,8-tetrahydropterin + NADP+ in the cytosol. MAR04166 (EC 1.1.1.153, 1.1.1.220), encoded by SPR. PMID 1883349, 2511841. Closed in the default model.
- 6-lactoyl-5,6,7,8-tetrahydropterin + H+ + NADPH -> NADP+ + tetrahydrobiopterin in the cytosol. MAR04167 (EC 1.1.1.153), encoded by SPR. PMID 1883349. Closed in the default model.
- 6-[(1S,2R)-1,2-dihydroxy-3-triphosphooxypropyl]-7,8-dihydropterin + 3 H2O -> dihydroneopterin + 2 H+ + 3 Pi in the cytosol. MAR04816 (EC 3.1.3.1), encoded by ALPL or ALPP or ALPG or ALPI. PMID 1730777. Closed in the default model.
- 2,5-diamino-6-(5-triphosphoryl-3,4-trihydroxy-2-oxopentyl)-amino-4-oxopyrimidine <-> 6-[(1S,2R)-1,2-dihydroxy-3-triphosphooxypropyl]-7,8-dihydropterin + H2O in the cytosol. MAR04817 (EC 3.5.4.16), encoded by GCH1. PMID 10727395.
- 2,5-diaminopyrimidine nucleoside triphosphate + formate + H+ <-> formamidopyrimidine nucleoside triphosphate + H2O in the cytosol. MAR04833 (EC 3.5.4.16), encoded by GCH1. PMID 10727395.
- GTP + H2O -> 6-[(1S,2R)-1,2-dihydroxy-3-triphosphooxypropyl]-7,8-dihydropterin + formate + H+ in the nucleus. MAR04162 (EC 3.5.4.16), encoded by GCH1. PMID 10727395.
- 2,5-diamino-6-(5-triphosphoryl-3,4-trihydroxy-2-oxopentyl)-amino-4-oxopyrimidine <-> 6-[(1S,2R)-1,2-dihydroxy-3-triphosphooxypropyl]-7,8-dihydropterin + H2O in the nucleus. MAR04818 (EC 3.5.4.16), encoded by GCH1. PMID 10727395.
- 6-[(1S,2R)-1,2-dihydroxy-3-triphosphooxypropyl]-7,8-dihydropterin -> 6-pyruvoyltetrahydropterin + triphosphate in the nucleus. MAR08738 (EC 4.2.3.12), encoded by PTS.
- 6-pyruvoyltetrahydropterin + 2 H+ + 2 NADPH -> 2 NADP+ + tetrahydrobiopterin in the nucleus. MAR08739 (EC 1.1.1.153), encoded by SPR.
- 2,5-diaminopyrimidine nucleoside triphosphate + formate + H+ <-> formamidopyrimidine nucleoside triphosphate + H2O in the nucleus. MAR04834 (EC 3.5.4.16), encoded by GCH1. PMID 10727395.
- GTP + H2O -> formamidopyrimidine nucleoside triphosphate in the cytosol. MAR04169 (EC 3.5.4.16), encoded by GCH1. PMID 10727395.
- GTP + H2O -> formamidopyrimidine nucleoside triphosphate in the nucleus. MAR04170 (EC 3.5.4.16), encoded by GCH1. PMID 10727395.
- 4alpha-hydroxytetrahydrobiopterin -> H2O + O2-4a-cyclic-tetrahydrobiopterin in the cytosol. MAR04539 (EC 4.2.1.96), encoded by PCBD2 or PCBD1. PMID 10727395, 8921004, 10727395, 10727395, 10727395. Closed in the default model.
- O2-4a-cyclic-tetrahydrobiopterin -> quinonoid dihydrobiopterin in the cytosol. MAR04541 (EC 4.2.1.96), encoded by PCBD2 or PCBD1. Closed in the default model.
- 4alpha-hydroxytetrahydrobiopterin <-> H2O + quinonoid dihydrobiopterin in the cytosol. MAR04543 (EC 4.2.1.96), encoded by PCBD2 or PCBD1. PMID 1988938, 1355046, 10727395.
- 4alpha-hydroxytetrahydrobiopterin -> H2O + O2-4a-cyclic-tetrahydrobiopterin in the nucleus. MAR04540 (EC 4.2.1.96), encoded by PCBD2 or PCBD1. PMID 10727395, 8921004, 10727395, 10727395, 10727395. Closed in the default model.
- O2-4a-cyclic-tetrahydrobiopterin -> quinonoid dihydrobiopterin in the nucleus. MAR04542 (EC 4.2.1.96), encoded by PCBD2 or PCBD1. PMID 8921004. Closed in the default model.
- 4alpha-hydroxytetrahydrobiopterin -> H2O + quinonoid dihydrobiopterin in the nucleus. MAR04544 (EC 4.2.1.96), encoded by PCBD2 or PCBD1. PMID 1988938, 1355046, 10727395. Closed in the default model.
- 2,5-diamino-6-(5-triphosphoryl-3,4-trihydroxy-2-oxopentyl)-amino-4-oxopyrimidine <-> 2,5-diaminopyrimidine nucleoside triphosphate in the cytosol. MAR04835 (EC 3.5.4.16), encoded by GCH1. PMID 10727395.
- 2,5-diamino-6-(5-triphosphoryl-3,4-trihydroxy-2-oxopentyl)-amino-4-oxopyrimidine <-> 2,5-diaminopyrimidine nucleoside triphosphate in the nucleus. MAR04836 (EC 3.5.4.16), encoded by GCH1. PMID 10727395.
- 4alpha-hydroxytetrahydrobiopterin -> dihydrobiopterin + H2O in the cytosol. MAR08538 (EC 4.2.1.96), encoded by PCBD2 or PCBD1. Closed in the default model.